KBase model GCF_000017005.1: Starch and sucrose metabolism
Organism: Streptococcus gordonii str. Challis substr. CH1
8 reactions and 7 genes.
The model file names no subsystems; reactions are grouped by the subsystem or pathway that their identifiers have in BiGG, VMH, KEGG or MetaCyc, so a group may be only a fragment of its pathway.

1. ATP:alpha-D-glucose-1-phosphate adenylyltransferase, EC 2.7.7.27
   ATP + Glucose-1-phosphate <-> PPi + ADPglucose  (cytosol)
   Genes: SGO_RS07605 and SGO_RS07610

2. cellobiose glucohydrolase, EC 3.2.1.21
   H2O + CELB -> 2 beta-D-Glucose  (cytosol)
   Genes: SGO_RS08625 and SGO_RS01405

3. alpha,alpha-Trehalose-6-phosphate phosphoglucohydrolase, EC 3.2.1.122, 3.2.1.93
   H2O + Trehalose 6-phosphate <-> D-Glucose + D-glucose-6-phosphate  (cytosol)
   Genes: SGO_RS08095

4. Amylomaltase (maltotetraose), EC 2.4.1.25, 2.4.1.8, 3.2.1.20
   Maltose + Maltotetraose <-> D-Glucose + Maltopentaose  (cytosol)
   Genes: SGO_RS00525

5. Amylomaltase (maltopentaose), EC 2.4.1.25, 2.4.1.8, 3.2.1.20
   Maltose + Maltopentaose <-> D-Glucose + Maltohexaose  (cytosol)
   Genes: SGO_RS00525

6. Amylomaltase (maltotriose), EC 2.4.1.25, 2.4.1.8, 3.2.1.20
   Maltose + Amylotriose <-> D-Glucose + Maltotetraose  (cytosol)
   Genes: SGO_RS00525

7. Sucrose 6-phosphate fructohydrolase, EC 3.2.1.26
   H2O + 6-Phosphosucrose <-> D-glucose-6-phosphate + D-Fructose  (cytosol)
   Genes: SGO_RS01920

8. cellobiose glucohydrolase, EC 3.2.1.21, 3.2.1.74
   H2O + CELB -> 2 D-Glucose  (cytosol)
   Genes: SGO_RS08625 and SGO_RS01405

Genes: SGO_RS00525, SGO_RS07605, SGO_RS07610, SGO_RS08625, SGO_RS01405, SGO_RS08095, SGO_RS01920